A KEGG organism pathway
Organism: Xanthomonas oryzae pv. oryzicola CFBP7342 (Prokaryotes > Bacteria > other Gammaproteobacteria > Xanthomonas)
Derived from the reference map by orthology, which does not show that the pathway is active here.
Only part of this genome's gene assignments is listed here.

[Reactions]
  O-1-Alk-1-enyl-2-acyl-sn-glycero-3-phosphoethanolamine => 1-(1-Alkenyl)-sn-glycero-3-phosphoethanolamine. O-1-Alk-1-enyl-2-acyl-sn-glycero-3-phosphoethanolamine + H2O <=> 1-(1-Alkenyl)-sn-glycero-3-phosphoethanolamine + Carboxylate (R07379, EC 3.1.1.4). Catalysed by phospholipase A1/A2: BE73_07675.
  O-1-Alk-1-enyl-2-acyl-sn-glycero-3-phosphoethanolamine => 1-Alkenyl-2-acylglycerol. O-1-Alk-1-enyl-2-acyl-sn-glycero-3-phosphoethanolamine + H2O <=> 1-Alkenyl-2-acylglycerol + Ethanolamine phosphate (R07381, EC 3.1.4.3). Catalysed by phospholipase C: BE73_05780, BE73_18955.
  1-Radyl-2-acyl-sn-glycero-3-phosphocholine => 1-Organyl-2-lyso-sn-glycero-3-phosphocholine. 1-Radyl-2-acyl-sn-glycero-3-phosphocholine + H2O <=> 1-Organyl-2-lyso-sn-glycero-3-phosphocholine + Carboxylate (R07387, EC 3.1.1.4). Catalysed by phospholipase A1/A2: BE73_07675.

This pathway is Ether lipid metabolism - Xanthomonas oryzae pv. oryzicola CFBP7342.
KEGG pathway xoz00565
Class: Metabolism > Lipid metabolism
